SRR9220259.asm1 (Gibbons-Lab/2021_microbiome_course_data): Glycolysis / Gluconeogenesis
Organism: an organism or community that the file does not name
32 reactions and 62 genes.
The model file names no subsystems; reactions are grouped by the subsystem or pathway that their identifiers have in BiGG, VMH, KEGG or MetaCyc, so a group may be only a fragment of its pathway.

1. 6-phospho-beta-glucosidase, EC 3.2.1.86
   H2O + Salicin 6-phosphate ⇌ 2-(Hydroxymethyl)phenol + D-Glucose 6-phosphate  (cytosol)
   Genes: k141_75_24
   MetaNetX MNXR95104

2. Glucose-6-phosphate phosphatase, EC 3.1.3.58, 3.1.3.9
   D-Glucose 6-phosphate + H2O → D-Glucose + Phosphate  (cytosol)
   Genes: k141_190_57 or k141_78_58 or k141_96_106
   Rhea 16689, 16690; KEGG R00303; MetaNetX MNXR99912

3. GalMr_2
   Alpha D-glucose ⇌ D-Glucose  (cytosol)

4. Hexokinase (D-glucose:ATP), EC 2.7.1.1, 2.7.1.2
   ATP + D-Glucose → ADP + D-Glucose 6-phosphate + H+  (cytosol)
   Genes: k141_195_25 or k141_241_13 or k141_69_6
   Rhea 17825, 17826; KEGG R00299; MetaNetX MNXR100612

5. Glucose-6-phosphate isomerase, EC 5.3.1.9
   D-Glucose 6-phosphate ⇌ D-Fructose 6-phosphate  (cytosol)
   Genes: k141_209_2
   MetaNetX MNXR102535

6. Fructose 6-phosphate aldolase, EC 4.1.2
   D-Fructose 6-phosphate ⇌ Dihydroxyacetone + Glyceraldehyde 3-phosphate  (cytosol)
   Genes: k141_190_54 or k141_7_52
   Rhea 28002, 28003; MetaNetX MNXR99075

7. Fructose-bisphosphate aldolase, EC 4.1.2.13
   D-Fructose 1,6-bisphosphate ⇌ Dihydroxyacetone phosphate + Glyceraldehyde 3-phosphate  (cytosol)
   Genes: k141_111_13 or k141_207_4 or k141_218_3 or k141_256_7 or k141_41_81 or k141_80_41
   Rhea 14729, 14730; KEGG R01068; MetaNetX MNXR99459

8. Triose-phosphate isomerase, EC 5.3.1.1
   Dihydroxyacetone phosphate ⇌ Glyceraldehyde 3-phosphate  (cytosol)
   Genes: k141_218_4 or k141_7_21
   Rhea 18585, 18586; KEGG R01015; MetaNetX MNXR104918

9. Glyceraldehyde-3-phosphate dehydrogenase, EC 1.2.1.12, 1.2.1.59
   Glyceraldehyde 3-phosphate + NAD+ + Phosphate ⇌ 3-Phospho-D-glyceroyl phosphate + H+ + NADH  (cytosol)
   Genes: k141_218_5 or k141_3_10 or k141_41_87
   Rhea 10300, 10301; KEGG R01061; MetaNetX MNXR100040

10. Glyceraldehyde-3-phosphate dehydrogenase (NAD(P)+) (phosphorylating), EC 1.2.1.13, 1.2.1.59
   3-Phospho-D-glyceroyl phosphate + H+ + NADPH → Glyceraldehyde 3-phosphate + NADP+ + Phosphate  (cytosol)
   Genes: k141_218_5 or k141_3_10
   Rhea 10296, 10297; KEGG R01063; MetaNetX MNXR100041

11. GD3P2
   Glyceraldehyde 3-phosphate + H2O + NADP+ → 3-Phospho-D-glycerate + 2 H+ + NADPH  (cytosol)
   Genes: k141_254_43

12. Phosphoglycerate kinase, EC 2.7.2.3
   3-Phospho-D-glycerate + ATP ⇌ 3-Phospho-D-glyceroyl phosphate + ADP  (cytosol)
   Genes: k141_218_4
   Rhea 14801, 14802; KEGG R01512; MetaNetX MNXR102538

13. Phosphoglycerate mutase, EC 5.4.2.1, 5.4.2.11, 5.4.2.12
   D-Glycerate 2-phosphate ⇌ 3-Phospho-D-glycerate  (cytosol)
   Genes: k141_113_16 or k141_190_127 or k141_256_51
   Rhea 15901, 15902; KEGG R01518; MetaNetX MNXR102547

14. Glucose 6 phosphate isomerase, EC 5.3.1.9
   Beta D glucose 6 phosphate ⇌ D-Fructose 6-phosphate  (cytosol)
   Genes: k141_209_2
   KEGG R03321; MetaNetX MNXR99910

15. Phosphofructokinase, EC 2.7.1.11
   ATP + D-Fructose 6-phosphate → ADP + D-Fructose 1,6-bisphosphate + H+  (cytosol)
   Genes: k141_41_31 or k141_7_18 or (k141_41_31 and k141_7_18)
   Rhea 16109, 16110; MetaNetX MNXR102507

16. Fructose-bisphosphatase, EC 3.1.3.11
   D-Fructose 1,6-bisphosphate + H2O → D-Fructose 6-phosphate + Phosphate  (cytosol)
   Genes: k141_186_20 or k141_214_12 or k141_218_13 or k141_232_12 or k141_23_18 or k141_7_27
   Rhea 11064, 11065; MetaNetX MNXR99465

17. Glucose-6-phosphateisomerase,glycosome
   Alpha-D-glucose 6 phosphate ⇌ D-Fructose 6-phosphate  (cytosol)
   Genes: k141_209_2

18. Alcohol dehydrogenase (ethanol, NADP), EC 1.1.1.1, 1.1.1.184, 1.1.1.2, 1.1.1.21, 1.1.1.71
   Ethanol + NADP+ ⇌ Acetaldehyde + H+ + NADPH  (cytosol)
   Genes: k141_208_5 or k141_221_10 or k141_224_23 or k141_232_24 or k141_91_24
   KEGG R00746; MetaNetX MNXR95726

19. Enolase, EC 4.2.1.11
   D-Glycerate 2-phosphate ⇌ H2O + Phosphoenolpyruvate  (cytosol)
   Genes: k141_220_97
   Rhea 10164, 10165; KEGG R00658; MetaNetX MNXR97932

20. Pyruvate kinase, EC 2.7.1.40
   ADP + H+ + Phosphoenolpyruvate → ATP + Pyruvate  (cytosol)
   Genes: k141_195_49 or k141_202_71 or k141_204_20
   Rhea 18157, 18158; KEGG R00200; MetaNetX MNXR103371

21. L-lactate dehydrogenase, EC 1.1.1.27
   L-Lactate + NAD+ ⇌ H+ + NADH + Pyruvate  (cytosol)
   Genes: k141_111_38 or k141_256_58
   Rhea 23444, 23445; KEGG R00703; MetaNetX MNXR101040

22. Pyruvate dehydrogenase, EC 1.2.1.51, 1.2.4.1, 1.8.1.4, 2.3.1.12
   CoA + NAD+ + Pyruvate → Acetyl-CoA + CO2 + NADH  (cytosol)
   Genes: k141_203_21 or (k141_190_160 and k141_203_23) or (k141_203_21 and k141_203_22) or (k141_203_22 and k141_215_3) or (k141_190_160 and k141_203_23 and k141_215_3) or (k141_203_21 and k141_203_22 and k141_203_23)
   Rhea 28042, 28043; KEGG R00209; MetaNetX MNXR102425

23. Pyruvate-ferredoxin oxidoreductase, EC 1.2.7.1, 1.2.7.11
   CoA + 2 Oxidized ferredoxin + Pyruvate → Acetyl-CoA + CO2 + 2 Reduced ferredoxin + H+  (cytosol)
   Genes: k141_185_7
   KEGG R01196; MetaNetX MNXR103066

24. Phosphoenolpyruvate synthase, EC 2.7.9.2
   ATP + H2O + Pyruvate → AMP + 2 H+ + Phosphoenolpyruvate + Phosphate  (cytosol)
   Genes: k141_41_11
   Rhea 11364, 11365; KEGG R00199; MetaNetX MNXR103140

25. Glucose-1-phosphatase, EC 3.1.3.10
   D-Glucose 1-phosphate + H2O → D-Glucose + Phosphate  (cytosol)
   Genes: k141_214_12 or k141_224_19 or k141_96_106
   Rhea 19933, 19934; KEGG R00304; MetaNetX MNXR99844

26. Glucose-1-phosphatase, EC 3.1.3.10
   D-Glucose 1-phosphate + H2O → D-Glucose + Phosphate  (periplasm)
   Genes: k141_195_132 or k141_197_35
   Rhea 19933, 19934; KEGG R00304; MetaNetX MNXR99844

27. Glycine-cleavage complex, EC 1.8.1.4
   Dihydrolipolprotein H2S2X + NAD+ → H+ + Lipoylprotein S2X + NADH  (cytosol)
   Genes: k141_203_21 or k141_215_3 or (k141_203_21 and k141_7_69) or (k141_203_21 and k141_75_22 and k141_75_23)
   KEGG R03815; MetaNetX MNXR100069

28. Glucose-1-phosphate adenylyltransferase, EC 2.7.7.27
   ATP + D-Glucose 1-phosphate + H+ → ADPglucose + Diphosphate  (cytosol)
   Genes: k141_124_89 or k141_56_3
   Rhea 12120, 12121; KEGG R00948; MetaNetX MNXR100243

29. Glucokinase/hexokinase (glc-A)
   ATP + Alpha D-glucose → ADP + Alpha-D-glucose 6 phosphate + H+  (cytosol)
   Genes: k141_195_25

30. Phosphoenolpyruvate carboxykinase (GTP), EC 4.1.1.32
   GTP + Oxaloacetate → CO2 + GDP + Phosphoenolpyruvate  (cytosol)
   Genes: k141_124_60
   Rhea 10388, 10389; KEGG R00431; MetaNetX MNXR102487

31. 1,4-alpha-glucan branching enzyme (glycogen -> bglycogen), EC 2.4.1.18
   Glycogen C6H10O5 → Branching glycogen  (cytosol)
   Genes: k141_124_91
   MetaNetX MNXR100155

32. Glycogen debranching enzyme (bglycogen -> glycogen), EC 2.4.1.18
   Branching glycogen → Glycogen C6H10O5  (cytosol)
   Genes: k141_124_90
   MetaNetX MNXR100155

Genes: k141_75_24, k141_208_5, k141_221_10, k141_224_23, k141_232_24, k141_91_24, k141_220_97, k141_190_54, k141_7_52, k141_111_13, k141_207_4, k141_218_3, k141_256_7, k141_41_81, k141_80_41, k141_186_20, k141_214_12, k141_218_13, k141_232_12, k141_23_18, k141_7_27, k141_224_19, k141_96_106, k141_195_132, k141_197_35, k141_209_2, k141_190_57, k141_78_58, k141_218_5, k141_3_10, k141_41_87, k141_203_21, k141_215_3, k141_7_69, k141_75_22, k141_75_23, k141_254_43, k141_124_91, k141_124_90, k141_124_89, k141_56_3, k141_195_25, k141_241_13, k141_69_6, k141_111_38, k141_256_58, k141_190_160, k141_203_23, k141_203_22, k141_124_60, k141_41_31, k141_7_18, k141_218_4, k141_113_16, k141_190_127, k141_256_51, k141_185_7, k141_41_11, k141_195_49, k141_202_71, k141_204_20, k141_7_21